AGORA2 Bacillus cereus VD214: Glycolysis/gluconeogenesis
Organism: Bacillus cereus VD214
36 reactions and 70 genes.

1. 6-phospho-beta-glucosidase (6PHBG), EC 3.2.1.86
   H2O + Salicin 6-phosphate -> 2-(Hydroxymethyl)phenol + D-Glucose 6-phosphate  (cytosol)
   Genes: WP_000145770.1 or IKI_RS02415 or IKI_RS23345 or IKI_RS00455 or WP_000048730.1 or WP_000934962.1
   MetaNetX MNXR68225

2. alpha-D-Glucose 6-phosphate ketol-isomerase (G6PI), EC 5.3.1.9
   D-Glucose 6-phosphate <-> beta-D-glucose 6-phosphate  (cytosol)
   Genes: WP_000103665.1 or IKI_RS21790
   MetaNetX MNXR69084

3. beta-D-Glucose 6-phosphate ketol-isomerase (G6PI3), EC 5.3.1.9
   beta-D-glucose 6-phosphate <-> D-Fructose 6-phosphate  (cytosol)
   Genes: IKI_RS21790 or WP_000103665.1
   MetaNetX MNXR82946

4. Phosphofructokinase (PFK), EC 2.7.1.11
   ATP + D-Fructose 6-phosphate -> ADP + D-Fructose 1,6-bisphosphate + H+  (cytosol)
   Genes: 1053245.3.4873_22.peg
   MetaNetX MNXR102507

5. Fructose-Bisphosphate Aldolase (FBA), EC 4.1.2.13
   D-Fructose 1,6-bisphosphate <-> Dihydroxyacetone phosphate + Glyceraldehyde 3-phosphate  (cytosol)
   Genes: 1053245.3.5615_5.peg
   Rhea 14732; KEGG R01068; MetaNetX MNXR99459

6. Triose-Phosphate Isomerase (TPI), EC 5.3.1.1
   Dihydroxyacetone phosphate <-> Glyceraldehyde 3-phosphate  (cytosol)
   Genes: 1053245.3.5359_45.peg
   KEGG R01015; MetaNetX MNXR104918

7. glyceraldehyde-3-phosphate dehydrogenase (NADP+) irreversible (D_GLY3PRi)
   Glyceraldehyde 3-phosphate + H2O + NADP+ -> 3-Phospho-D-glycerate + 2 H+ + NADPH  (cytosol)
   Genes: IKI_RS01950

8. Phosphoglycerate Kinase (PGK), EC 2.7.2.3
   3-Phospho-D-glycerate + ATP <-> 3-Phospho-D-glyceroyl phosphate + ADP  (cytosol)
   Genes: 1053245.3.5360_30.peg
   Rhea 14804; KEGG R01512; MetaNetX MNXR102538

9. Diphosphoglyceromutase (DPGM), EC 5.4.2.4
   3-Phospho-D-glyceroyl phosphate <-> 2,3-bisphosphonato-D-glycerate(5-) + H+  (cytosol)
   Genes: IKI_RS18690
   MetaNetX MNXR97765

10. Glyceraldehyde-3-Phosphate Dehydrogenase (GAPD), EC 1.2.1.12, 1.2.1.59
   Glyceraldehyde 3-phosphate + NAD+ + phosphate <-> 3-Phospho-D-glyceroyl phosphate + H+ + NADH  (cytosol)
   Genes: 1053245.3.5361_11.peg
   Rhea 10303; KEGG R01061; MetaNetX MNXR100040

11. D-Glyceraldehyde-3-phosphate:NADP+ oxidoreductase(phosphorylating) (GAPD_NADP), EC 1.2.1.13, 1.2.1.59
   Glyceraldehyde 3-phosphate + NADP+ + phosphate <-> 3-Phospho-D-glyceroyl phosphate + H+ + NADPH  (cytosol)
   Genes: 1053245.3.1121_12.peg or 1053245.3.1200_12.peg or 1053245.3.4856_15.peg
   MetaNetX MNXR50925

12. Phosphoglycerate Mutase (PGM), EC 5.4.2.1, 5.4.2.11, 5.4.2.12
   D-Glycerate 2-phosphate <-> 3-Phospho-D-glycerate  (cytosol)
   Genes: 1053245.3.2671_33.peg or 1053245.3.5358_34.peg
   Rhea 15904; KEGG R01518; MetaNetX MNXR102547

13. Fructose-Bisphosphatase (FBP), EC 3.1.3.11
   D-Fructose 1,6-bisphosphate + H2O -> D-Fructose 6-phosphate + phosphate  (cytosol)
   Genes: 1053245.3.5218_10.peg or 1053245.3.5612_10.peg
   MetaNetX MNXR99465

14. Glucose-6-Phosphate Isomerase (PGI), EC 5.3.1.9
   D-Glucose 6-phosphate <-> D-Fructose 6-phosphate  (cytosol)
   Genes: 1053245.3.5155_27.peg
   MetaNetX MNXR102535

15. Phosphoglucomutase (PGMT), EC 5.4.2.2, 5.4.2.5, 5.4.2.8
   D-Glucose 1-phosphate <-> D-Glucose 6-phosphate  (cytosol)
   Genes: WP_016126371.1
   KEGG R08639; MetaNetX MNXR102548

16. Salicin 6 phosphate glucohydrolase (6PHBG2), EC 3.2.1.86
   H2O + Salicin 6-phosphate -> 2-(Hydroxymethyl)phenol + beta-D-glucose 6-phosphate  (cytosol)
   Genes: (IKI_RS23345 or WP_000145770.1 or IKI_RS02415 or WP_000048730.1 or IKI_RS00455 or WP_000934962.1) or (IKI_RS02415 or WP_000145770.1 or IKI_RS23345 or WP_000048730.1 or IKI_RS00455 or WP_000934962.1)
   MetaNetX MNXR54928

17. Arbutin 6-phosphate glucohydrolase (AB6PGH), EC 3.2.1.86
   Arbutin 6-phosphate + H2O -> D-Glucose 6-phosphate + Hydroquinone  (cytosol)
   Genes: WP_000934962.1 or WP_000145770.1 or IKI_RS02415 or IKI_RS23345 or IKI_RS00455 or WP_000048730.1
   MetaNetX MNXR80352

18. Arbutin 6-phosphate glucohydrolase (AB6PGH2), EC 3.2.1.86
   Arbutin 6-phosphate + H2O -> beta-D-glucose 6-phosphate + Hydroquinone  (cytosol)
   Genes: (WP_000145770.1 or IKI_RS23345 or IKI_RS02415 or IKI_RS00455 or WP_000048730.1 or WP_000934962.1) or (WP_000048730.1 or IKI_RS00455 or IKI_RS02415 or WP_000145770.1 or IKI_RS23345 or WP_000934962.1)
   MetaNetX MNXR79708

19. alcohol dehydrogenase (ethanol) (ALCD2x), EC 1.1.1.1, 1.1.1.71
   Ethanol + NAD+ <-> Acetaldehyde + H+ + NADH  (cytosol)
   Genes: (WP_000643940.1 or IKI_RS08570 or WP_001215030.1 or WP_000645240.1 or WP_001158487.1 or IKI_RS10445 or IKI_RS19195) or (IKI_RS08570 or WP_000643940.1 or WP_001158487.1 or WP_000645240.1 or WP_001215030.1 or IKI_RS10445 or IKI_RS19195)
   Rhea 25293; KEGG R00754; MetaNetX MNXR95725

20. Aldehyde Dehydrogenase (Acetaldehyde, NAD) (ALDD2x), EC 1.2.1.3, 1.2.1.5
   Acetaldehyde + H2O + NAD+ -> Acetate + 2 H+ + NADH  (cytosol)
   Genes: IKI_RS03845 or WP_000227308.1 or WP_000716471.1 or WP_000028365.1 or IKI_RS14590 or IKI_RS02345
   Rhea 25297; KEGG R00710; MetaNetX MNXR95749

21. Acetyl Coenzyme A Synthetase (ACS), EC 6.2.1.1
   Acetate + ATP + CoA -> Acetyl-CoA + AMP + Diphosphate  (cytosol)
   Genes: IKI_RS20600
   Rhea 23179; KEGG R00235; MetaNetX MNXR95413

22. pyruvate dehydrogenase (dihydrolipoamide) reversible (PDHbr), EC 2.3.1.12
   S-Acetyldihydrolipoamide + CoA <-> Acetyl-CoA + dihydrolipoamide  (cytosol)
   Genes: IKI_RS17130 or IKI_RS10995
   MetaNetX MNXR55828

23. pyruvate dehydrogenase (dihydrolipoamide dehydrogenase) (PDHc), EC 1.8.1.4
   dihydrolipoamide + NAD+ -> H+ + lipoamide + NADH  (cytosol)
   Genes: IKI_RS18105 or IKI_RS17125 or IKI_RS10990
   MetaNetX MNXR55548

24. Thiamin diphosphate carboxylase (THMPPC)
   Acetaldehyde + Thiamine diphosphate <-> Hydroxy ethyl Thiamin diphosphate  (cytosol)
   Genes: IKI_RS09525 or IKI_RS09525
   MetaNetX MNXR73687

25. aldehyde dehydrogenase D glyceraldehyde NAD (ALDD8x)
   D-Glyceraldehyde + H2O + NAD+ -> D-glycerate + 2 H+ + NADH  (cytosol)
   Genes: IKI_RS03845 or WP_000227308.1 or WP_000716471.1 or WP_000028365.1 or IKI_RS14590 or IKI_RS02345

26. 6-phospho-beta-glucosidase (BGLA1), EC 3.2.1.86
   6-Phospho-beta-D-glucosyl-(1,4)-D-glucose + H2O -> D-Glucose 6-phosphate + D-glucose  (cytosol)
   Genes: (IKI_RS02415 or WP_000145770.1 or IKI_RS23345 or WP_000048730.1 or IKI_RS00455 or WP_000934962.1) or (WP_000048730.1 or IKI_RS00455 or WP_000145770.1 or IKI_RS02415 or IKI_RS23345 or WP_000934962.1)
   MetaNetX MNXR93692

27. Hexokinase (D-Glucose:ATP) (HEX1), EC 2.7.1.1, 2.7.1.2
   ATP + D-glucose -> ADP + D-Glucose 6-phosphate + H+  (cytosol)
   Genes: IKI_RS18670 or WP_000391709.1
   Rhea 17828; KEGG R00299; MetaNetX MNXR100612

28. Enolase (ENO), EC 4.2.1.11
   D-Glycerate 2-phosphate <-> H2O + Phosphoenolpyruvate  (cytosol)
   Genes: 1053245.3.5357_3.peg
   Rhea 10167; KEGG R00658; MetaNetX MNXR97932

29. Pyruvate Kinase (PYK), EC 2.7.1.40
   ADP + H+ + Phosphoenolpyruvate -> ATP + Pyruvate  (cytosol)
   Genes: 1053245.3.3497_36.peg or 1053245.3.4872_36.peg
   Rhea 18160; KEGG R00200; MetaNetX MNXR103371

30. L-Lactate Dehydrogenase (LDH_L), EC 1.1.1.27
   L-lactate + NAD+ <-> H+ + NADH + Pyruvate  (cytosol)
   Genes: (WP_000715347.1 or IKI_RS22265 or IKI_RS21645 or WP_000715319.1 or IKI_RS06780 or WP_000828231.1) or (WP_000828231.1 or IKI_RS06780 or WP_000715319.1 or IKI_RS21645 or IKI_RS22265 or WP_000715347.1)
   Rhea 23447; KEGG R00703; MetaNetX MNXR101040

31. phosphoenolpyruvate synthase (PPS), EC 2.7.9.2
   ATP + H2O + Pyruvate -> AMP + 2 H+ + Phosphoenolpyruvate + phosphate  (cytosol)
   Genes: IKI_RS12640 or WP_000094172.1
   MetaNetX MNXR4414

32. fructose-1-phosphate kinase (FRUK), EC 2.7.1.56
   ATP + D-Fructose 1-phosphate -> ADP + D-Fructose 1,6-bisphosphate + H+  (cytosol)
   Genes: unknown gene and (WP_000640839.1 or IKI_RS15825)
   MetaNetX MNXR2301

33. glucose-1-phosphate adenylyltransferase (GLGC), EC 2.7.7.27
   ATP + D-Glucose 1-phosphate + H+ -> ADP alpha-D-glucoside(2-) + Diphosphate  (cytosol)
   Genes: IKI_RS21620 and (IKI_RS21625 or WP_000504178.1 or WP_000057608.1)
   MetaNetX MNXR33815

34. ATPD-glucose 6-phosphotransferase (HEXb), EC 2.7.1.1
   ATP + beta D-glucose -> ADP + beta-D-glucose 6-phosphate + H+  (cytosol)
   Genes: IKI_RS18670 or WP_000391709.1
   MetaNetX MNXR5673

35. 3-Phospho-D-erythronate hydro-lyase (PEHL)
   3-Phospho-D-erythronate <-> H2O + Phosphoenol-4-deoxy-3-tetrulosonate  (cytosol)
   Genes: WP_000403448.1 or IKI_RS21550

36. Phosphofructokinase (PFK_2), EC 2.7.1.11
   ATP + D-Tagatose 6-phosphate -> ADP + H+ + D-Tagatose 1,6-biphosphate  (cytosol)
   Genes: ((WP_000640839.1 or IKI_RS15825) and unknown gene) or IKI_RS20270 or (IKI_RS00050 or IKI_RS00055 or WP_000148219.1) or WP_002092934.1
   MetaNetX MNXR4173

Genes: WP_000145770.1, IKI_RS02415, IKI_RS23345, IKI_RS00455, WP_000048730.1, WP_000934962.1, IKI_RS20600, WP_000643940.1, IKI_RS08570, WP_001215030.1, WP_000645240.1, WP_001158487.1, IKI_RS10445, IKI_RS19195, IKI_RS03845, WP_000227308.1, WP_000716471.1, WP_000028365.1, IKI_RS14590, IKI_RS02345, IKI_RS18690, IKI_RS01950, 1053245.3.5357_3.peg, 1053245.3.5615_5.peg, 1053245.3.5218_10.peg, 1053245.3.5612_10.peg, WP_000640839.1, IKI_RS15825, WP_000103665.1, IKI_RS21790, 1053245.3.5361_11.peg, 1053245.3.1121_12.peg, 1053245.3.1200_12.peg, 1053245.3.4856_15.peg, IKI_RS21620, IKI_RS21625, WP_000504178.1, WP_000057608.1, IKI_RS18670, WP_000391709.1, WP_000715347.1, IKI_RS22265, IKI_RS21645, WP_000715319.1, IKI_RS06780, WP_000828231.1, IKI_RS17130, IKI_RS10995, IKI_RS18105, IKI_RS17125, IKI_RS10990, WP_000403448.1, IKI_RS21550, 1053245.3.4873_22.peg, IKI_RS20270, IKI_RS00050, IKI_RS00055, WP_000148219.1, WP_002092934.1, 1053245.3.5155_27.peg, 1053245.3.5360_30.peg, 1053245.3.2671_33.peg, 1053245.3.5358_34.peg, WP_016126371.1, IKI_RS12640, WP_000094172.1, 1053245.3.3497_36.peg, 1053245.3.4872_36.peg, IKI_RS09525, 1053245.3.5359_45.peg